Cardiolipin Biosynthesis CL(14:1(9Z)/18:1(9Z)/20:0/20:0) (SMP0097478, PW098501)

Organism: Drosophila melanogaster
Category: Metabolic

Steps:
1. NADH + Dihydroxyacetone phosphate + Hydrogen Ion => NAD + Glycerol 3-phosphate; enzyme: Glycerol-3-phosphate dehydrogenase [NAD(+)], cytoplasmic (Gpdh)
2. Myristoleoyl-CoA + Glycerol 3-phosphate => Coenzyme A + LPA(14:1(9Z)/0:0); enzyme: BcDNA.GH07066 (mino)
3. Oleoyl-CoA + LPA(14:1(9Z)/0:0) => Coenzyme A + PA(14:1(9Z)/18:1(9Z)); enzyme: 1-acyl-sn-glycerol-3-phosphate acyltransferase (Agpat1)
4. Transport: PA(14:1(9Z)/18:1(9Z)) [Mitochondrial Outer Membrane] => PA(14:1(9Z)/18:1(9Z)) [Mitochondrial Inner Membrane]
5. Cytidine triphosphate + PA(14:1(9Z)/18:1(9Z)) => CDP-DG(14:1(9Z)/18:1(9Z)) + Pyrophosphate; enzyme: Phosphatidate cytidylyltransferase (CdsA-RA); EC 2.7.7.41
6. CDP-DG(14:1(9Z)/18:1(9Z)) + Glycerol 3-phosphate => Cytidine monophosphate + PGP(14:1(9Z)/18:1(9Z)); enzyme: CDP-diacylglycerol--glycerol-3-phosphate 3-phosphatidyltransferase (PL D); EC 2.7.8.5
7. Water + PGP(14:1(9Z)/18:1(9Z)) => PG(14:1(9Z)/18:1(9Z)) + Phosphate; enzyme: Phosphatidylglycerophosphatase and protein-tyrosine phosphatase 1 (PTPMT1)
8. CDP-DG(20:0/20:0) + PG(14:1(9Z)/18:1(9Z)) => Cytidine monophosphate + CL(14:1(9Z)/18:1(9Z)/20:0/20:0); enzyme: Probable cardiolipin synthase (CMP-forming) (CLS)

Linked pathways:
Glycolysis via Dihydroxyacetone phosphate

Proteins:
Phosphatidate cytidylyltransferase (CdsA-RA, B6IDT4); BcDNA.GH07066 (mino, Q9Y137); 1-acyl-sn-glycerol-3-phosphate acyltransferase (Agpat1, Q9VYJ4); Glycerol-3-phosphate dehydrogenase [NAD(+)], cytoplasmic (Gpdh, Q9VML0); CDP-diacylglycerol--glycerol-3-phosphate 3-phosphatidyltransferase (PL D, Q9VE36); Phosphatidylglycerophosphatase and protein-tyrosine phosphatase 1 (PTPMT1, Q9VCI6); Probable cardiolipin synthase (CMP-forming) (CLS, Q9VBN4)

Metabolites:
CDP-DG(14:1(9Z)/18:1(9Z)); CDP-DG(20:0/20:0); CL(14:1(9Z)/18:1(9Z)/20:0/20:0); Coenzyme A; Cytidine monophosphate; Cytidine triphosphate; Dihydroxyacetone phosphate; Glycerol 3-phosphate; Hydrogen Ion; LPA(14:1(9Z)/0:0); Myristoleoyl-CoA; NAD; NADH; Oleoyl-CoA; PA(14:1(9Z)/18:1(9Z)); PG(14:1(9Z)/18:1(9Z)); PGP(14:1(9Z)/18:1(9Z)); Phosphate; Pyrophosphate; Water

Summary:
Cardiolipin (CL) is an important component of the inner mitochondrial membrane where it constitutes about 20% of the total lipid composition. It is essential for the optimal function of numerous enzymes that are involved in mitochondrial energy metabolism (Wikipedia). Cardiolipin biosynthesis occurs mainly in the mitochondria, but there also exists an alternative synthesis route for CDP-diacylglycerol that takes place in the endoplasmic reticulum. This second route may supplement this pathway. All membrane-localized enzymes are coloured dark green in the image. First, dihydroxyacetone phosphate (or glycerone phosphate) from glycolysis is used by the cytosolic enzyme glycerol-3-phosphate dehydrogenase [NAD(+)] to synthesize sn-glycerol 3-phosphate. Second, the mitochondrial outer membrane enzyme glycerol-3-phosphate acyltransferase esterifies an acyl-group to the sn-1 position of sn-glycerol 3-phosphate to form 1-acyl-sn-glycerol 3-phosphate (lysophosphatidic acid or LPA). Third, the enzyme 1-acyl-sn-glycerol-3-phosphate acyltransferase converts LPA into phosphatidic acid (PA or 1,2-diacyl-sn-glycerol 3-phosphate) by esterifying an acyl-group to the sn-2 position of the glycerol backbone. PA is then transferred to the inner mitochondrial membrane to continue cardiolipin synthesis. Fourth, magnesium-dependent phosphatidate cytidylyltransferase catalyzes the conversion of PA into CDP-diacylglycerol. Fifth, CDP-diacylglycerol--glycerol-3-phosphate 3-phosphatidyltransferase synthesizes phosphatidylglycerophosphate (PGP). Sixth, phosphatidylglycerophosphatase and protein-tyrosine phosphatase dephosphorylates PGP to form phosphatidylglycerol (PG). Last, cardiolipin synthase catalyzes the synthesis of cardiolipin by transferring a phosphatidyl group from a second CDP-diacylglycerol to PG. It requires a divalent metal cation cofactor.